# Homologous recombination - Escherichia coli JJ1886
KEGG pathway ecoj03440
Organism: Escherichia coli JJ1886 (Prokaryotes > Bacteria > Enterobacteria > Escherichia)
The steps and any description are KEGG's general ones. This genome's genes are matched to them by orthology.
Class: Genetic Information Processing > Replication and repair

## Genes
  P423_15875: ssDNA exonuclease RecJ [K07462; EC 3.1.-.-]
  P423_25685: single-stranded DNA-binding protein [K03111]
  P423_22580: single-stranded DNA-binding protein [K03111]
  P423_25355: single-stranded DNA-binding protein [K03111]
  recF (P423_20545): recombinase F [K03629]
  recO (P423_14030): DNA repair protein RecO [K03584]
  recR (P423_02400): recombinase RecR [K06187]
  recA (P423_14780): recombinase RecA [K03553]
  P423_21455: DNA polymerase I [K02335; EC 2.7.7.7]
  ruvA (P423_09890): Holliday junction DNA helicase RuvA [K03550]
  ruvB (P423_09885): Holliday junction DNA helicase RuvB [K03551; EC 5.6.2.4]
  ruvC (P423_09900): Holliday junction resolvase [K01159; EC 3.1.21.10]
  P423_20270: ATP-dependent DNA helicase RecG [K03655; EC 5.6.2.4]
  recB (P423_15600): exonuclease V subunit beta [K03582; EC 3.1.11.5]
  recC (P423_15610): exonuclease V subunit gamma [K03583; EC 3.1.11.5]
  recD (P423_15595): exonuclease V subunit alpha [K03581; EC 3.1.11.5]
  dnaE (P423_00980): DNA polymerase III subunit alpha [K02337; EC 2.7.7.7]
  P423_20550: DNA polymerase III subunit beta [K02338; EC 2.7.7.7]
  P423_02390: DNA polymerase III subunits gamma and tau [K02343; EC 2.7.7.7]
  holA (P423_03140): DNA polymerase III subunit delta [K02340; EC 2.7.7.7]
  P423_05910: DNA polymerase III subunit delta' [K02341; EC 2.7.7.7]
  P423_01145: DNA polymerase III subunit epsilon [K02342; EC 2.7.7.7]
  P423_09770: DNA polymerase III subunit theta [K02345; EC 2.7.7.7]
  P423_23710: DNA polymerase III subunit chi [K02339; EC 2.7.7.7]
  P423_24830: DNA polymerase III subunit psi [K02344; EC 2.7.7.7]
  P423_21820: primosome assembly protein PriA [K04066; EC 5.6.2.4]
  P423_23385: primosomal replication protein N [K02686]
  P423_02375: primosomal replication protein N'' [K04067]
  P423_24775: primosomal protein DnaI [K02317]
